C_ramosum (behzadk/ParaGEM): Lysine biosynthesis
Organism: an organism or community that the file does not name
3 reactions and 2 genes.
The model file names no subsystems; reactions are grouped by the subsystem or pathway that their identifiers have in BiGG, VMH, KEGG or MetaCyc, so a group may be only a fragment of its pathway.

- Acetyl-CoA + H2O + 2,3,4,5-Tetrahydrodipicolinate -> CoA + N-Acetyl-L-2-amino-6-oxopimelate in the cytosol. L-2,3,4,5-tetrahydrodipicolinate N2-acetyltransferase (EC 2.3.1.89), encoded by EDS19145_1.
- L-Glutamate + N-Acetyl-L-2-amino-6-oxopimelate <-> 2-Oxoglutarate + N6-Acetyl-LL-2,6-diaminoheptanedioate in the cytosol. E N-acetyl-L,L-diaminopimelate aminotransferase (EC 2.6.1.-), encoded by EDS19147_1.
- H2O + N6-Acetyl-LL-2,6-diaminoheptanedioate <-> LL-2,6-Diaminoheptanedioate + Acetate in the cytosol. N-acetyl-L,L-diaminopimelate deacetylase (EC 3.5.1.47), no gene assigned.

Genes: EDS19147_1, EDS19145_1